One subsystem of faecalibacterium_taiwanense (brovolia/bacmodel), a genome-scale metabolic model of Faecalibacterium taiwanense: 4 reactions and 4 genes.

1. L-Glutamate:ammonia ligase (ADP-forming), EC 6.3.1.2
   ATP + L-Glutamate + NH3 → Phosphate + H+ + ADP + L-Glutamine  (cytosol)
   Genes: scaffold3_size318724_296 or scaffold3_size318724_297

2. L-Aspartate ammonia-lyase, EC 3.5.1.38, 3.5.1.1
   L-Aspartate → NH3 + Fumarate  (cytosol)
   Genes: scaffold1_size448814_133 or scaffold4_size319973_175

3. glutamine synthetase, putative, EC 6.3.1.2
   ATP + NH3 + Undecaprenyl-diphospho-N-acetylmuramoyl-(N-acetylglucosamine)-L-alanyl-D-glutamyl-L-lysyl-D-alanyl-D-alanine → Phosphate + H+ + ADP + Undecaprenyl-diphospho-N-acetylmuramoyl-(N-acetylglucosamine)-L-alanyl-D-glutaminyl-L-lysyl-D-alanyl-D-alanine  (cytosol)
   Genes: scaffold3_size318724_296 or scaffold3_size318724_297

4. glutamine synthetase, putative, EC 6.3.1.2
   ATP + NH3 + Undecaprenyl-diphospho-N-acetylmuramoyl--N-acetylglucosamine-L-ala-D-glu-meso-2-6-diaminopimeloyl-D-ala-D-ala → Phosphate + H+ + ADP + Undecaprenyl-diphospho-N-acetylmuramoyl-(N-acetylglucosamine)-L-alanyl-D-glutaminyl-meso-2,6-diaminopimeloyl-D-alanyl-D-alanine  (cytosol)
   Genes: scaffold3_size318724_296 or scaffold3_size318724_297

Subsystem: L-aspartate degradation III (anaerobic)